A KEGG organism pathway
Organism: Acinetobacter baumannii AB5075-UW (Prokaryotes > Bacteria > other Gammaproteobacteria > Acinetobacter)
Genes are placed on KEGG's reference pathway by orthology. The organism may not use every step.

[Genes]
* ABUW_0968: putative RND family drug transporter [K12340]
* tolC (ABUW_3620): (GenBank) type I secretion outer membrane protein [K12340]
* gspD (ABUW_3606): (GenBank) general secretion pathway protein D [K02453]
* ABUW_3607: general secretion pathway protein [K02452]
* gspF (ABUW_3510): (GenBank) general secretion pathway protein F [K02455]
* gspG (ABUW_2252): (GenBank) general secretion pathway protein G [K02456]
* ABUW_3509: general secretion pathway protein G [K02456]
* gspI (ABUW_2251): (GenBank) general secretion pathway protein I [K02458]
* gspJ (ABUW_2250): (GenBank) general secretion pathway protein J [K02459]
* gspK (ABUW_2249): (GenBank) general secretion pathway protein K [K02460]
* ABUW_1442: general secretion pathway protein L [K02461]
* ABUW_1351: type II secretion system protein E [K02454; EC 7.4.2.8]
* ABUW_3266: general secretory pathway protein E [K02454; EC 7.4.2.8]
* secD (ABUW_0531): (GenBank) protein-export membrane protein SecD [K03072]
* secF (ABUW_0530): (GenBank) protein-export membrane protein SecF [K03074]
* secE (ABUW_3596): (GenBank) preprotein translocase, SecE subunit [K03073]
* secG (ABUW_3547): (GenBank) preprotein translocase iisp family auxillary membrane component [K03075]
* secY (ABUW_0426): (GenBank) preprotein translocase, SecY subunit [K03076]
* yajC (ABUW_0532): (GenBank) preprotein translocase, YajC subunit [K03210]
* oxaA (ABUW_3903): (GenBank) inner membrane protein OxaA [K03217]
* secA (ABUW_0629): (GenBank) preprotein translocase, SecA subunit [K03070; EC 7.4.2.8]
* ftsY (ABUW_1789): (GenBank) signal recognition particle-docking protein FtsY [K03110]
* secB (ABUW_3371): (GenBank) protein-export chaperone SecB [K03071]
* ffh (ABUW_3134): (GenBank) signal recognition particle protein [K03106; EC 3.6.5.4]
* tatA (ABUW_3411): (GenBank) Sec-independent protein translocase protein [K03116]
* tatB (ABUW_3412): (GenBank) Sec-independent protein translocase protein [K03117]
* tatC (ABUW_3413): (GenBank) twin arginine-targeting protein translocase TatC [K03118]
* ABUW_2618: putative VGR-related protein [K11904]
* ABUW_2817: Rhs element Vgr protein, putative [K11904]
* ABUW_2578: type VI secretion system effector, Hcp1 family [K11903]
* icmF (ABUW_2573): (GenBank) type VI secretion protein IcmF [K11891]
* ABUW_2566: type IV / VI secretion system protein, DotU family [K11892]
* clpV (ABUW_2569): (GenBank) type VI secretion ATPase, ClpV1 family [K11907]

This pathway is Bacterial secretion system - Acinetobacter baumannii AB5075-UW.
KEGG pathway aban03070
Class: Environmental Information Processing > Membrane transport
